pyruvate decarboxylation in an organism or community that the file does not name
Subsystem of Model Exported from COBRA Toolbox (emilpaulitz/PCM), a genome-scale metabolic model of an organism or community that the file does not name. It holds 7 reactions and 5 genes.

1. Pyr dehydrogenase (PyrDH2_h_EXP_1), EC 1.2.4.1
   (R)-N6-lipoyl-L-lysyl-[protein] + 2-(alpha-Hydroxyethyl)thiamine diphosphate + 0.0225383 prot_G00396 => ThPP, Thiamine pyrophosphate + (R)-N6-(S8-acetyldihydrolipoyl)-L-lysine residue  (chloroplast)
   Genes: ATws_4_1G10090

2. DHL acetyltransferase (DHLAcT_h_EXP_1), EC 2.3.1.12
   (R)-N6-(S8-acetyldihydrolipoyl)-L-lysine residue + CoA + 2.03423 prot_G00062 => [FA0705] CoA 2:0 [Acetyl coenzyme A] + (R)-N6-dihydrolipoyl-L-lysyl-(protein)  (chloroplast)
   Genes: ATws_4_1G40690

3. DHL acetyltransferase (reversible) (DHLAcT_h_REV_EXP_1), EC 2.3.1.12
   [FA0705] CoA 2:0 [Acetyl coenzyme A] + (R)-N6-dihydrolipoyl-L-lysyl-(protein) + 2.03423 prot_G00062 => (R)-N6-(S8-acetyldihydrolipoyl)-L-lysine residue + CoA  (chloroplast)
   Genes: ATws_4_1G40690

4. DHL acetyltransferase (DHLAcT_h_EXP_2), EC 2.3.1.12
   (R)-N6-(S8-acetyldihydrolipoyl)-L-lysine residue + CoA + 2.10895 prot_G00905 => [FA0705] CoA 2:0 [Acetyl coenzyme A] + (R)-N6-dihydrolipoyl-L-lysyl-(protein)  (chloroplast)
   Genes: ATws_4_3G34630

5. DHL acetyltransferase (reversible) (DHLAcT_h_REV_EXP_2), EC 2.3.1.12
   [FA0705] CoA 2:0 [Acetyl coenzyme A] + (R)-N6-dihydrolipoyl-L-lysyl-(protein) + 2.10895 prot_G00905 => (R)-N6-(S8-acetyldihydrolipoyl)-L-lysine residue + CoA  (chloroplast)
   Genes: ATws_4_3G34630

6. Pyr dehydrogenase (PyrDH2_h_EXP_2), EC 1.2.4.1
   (R)-N6-lipoyl-L-lysyl-[protein] + 2-(alpha-Hydroxyethyl)thiamine diphosphate + 0.0210997 prot_G00309 => ThPP, Thiamine pyrophosphate + (R)-N6-(S8-acetyldihydrolipoyl)-L-lysine residue  (chloroplast)
   Genes: ATws_4_1G36990

7. Pyr dehydrogenase (PyrDH2_h_EXP_3), EC 1.2.4.1
   (R)-N6-lipoyl-L-lysyl-[protein] + 2-(alpha-Hydroxyethyl)thiamine diphosphate + 0.0209608 prot_G00434 => ThPP, Thiamine pyrophosphate + (R)-N6-(S8-acetyldihydrolipoyl)-L-lysine residue  (chloroplast)
   Genes: ATws_4_2G33340

Genes: ATws_4_1G40690, ATws_4_3G34630, ATws_4_1G10090, ATws_4_1G36990, ATws_4_2G33340